Peptide metabolism in Salmonella enterica subsp enterica serovar Agona str 56 O 08
Subsystem of AGORA2 Salmonella enterica subsp enterica serovar Agona str 56 O 08, a genome-scale metabolic model of Salmonella enterica subsp enterica serovar Agona str 56 O 08, version 2.01. It holds 18 reactions and 9 genes.

- L-alanyl-L-aspartate + H2O <-> L-alanine + L-aspartate in the cytosol. Hydrolysis of L-alanyl-L-aspartate (EC 3.4.11.23), encoded by (WP_001018214.1 or SA56_RS26305) or SA56_RS26605 or SA56_RS19630 or SA56_RS25580 or SA56_RS17840 or (SA56_RS14715 or WP_000133541.1) or (SA56_RS17840 or SA56_RS15805). MetaNetX MNXR63966.
- L-alanyl-L-glutamine + H2O <-> L-alanine + L-glutamine in the cytosol. Hydrolysis of L-alanyl-L-glutamine (EC 3.4.11.23), encoded by (WP_001018214.1 or SA56_RS26305) or SA56_RS26605 or SA56_RS19630 or SA56_RS25580 or SA56_RS17840 or (SA56_RS14715 or WP_000133541.1) or (SA56_RS15805 or SA56_RS17840). MetaNetX MNXR63967.
- L-alanyl-L-glutamate + H2O <-> L-alanine + L-glutamate in the cytosol. Hydrolysis of L-alanyl-L-glutamate (EC 3.4.11.23), encoded by (WP_001018214.1 or SA56_RS26305) or SA56_RS26605 or SA56_RS19630 or SA56_RS25580 or SA56_RS17840 or (WP_000133541.1 or SA56_RS14715) or (SA56_RS15805 or SA56_RS17840). MetaNetX MNXR46338.
- L-alanylglycine + H2O <-> L-alanine + Glycine in the cytosol. Hydrolysis of L-alanylglycine (EC 3.4.11.23), encoded by (WP_001018214.1 or SA56_RS26305) or SA56_RS26605 or SA56_RS19630 or SA56_RS25580 or SA56_RS17840 or (SA56_RS14715 or WP_000133541.1) or (SA56_RS17840 or SA56_RS15805). MetaNetX MNXR63968.
- L-alanyl-L-histidine + H2O <-> L-alanine + L-histidine in the cytosol. Hydrolysis of L-alanyl-L-histidine (EC 3.4.11.23), encoded by (SA56_RS26305 or WP_001018214.1) or SA56_RS26605 or SA56_RS19630 or SA56_RS25580 or SA56_RS17840 or (SA56_RS14715 or WP_000133541.1) or (SA56_RS17840 or SA56_RS15805). MetaNetX MNXR63969.
- L-alanyl-L-leucine + H2O <-> L-alanine + L-leucine in the cytosol. Hydrolysis of L-alanyl-L-leucine (EC 3.4.11.23), encoded by (SA56_RS26305 or WP_001018214.1) or SA56_RS26605 or SA56_RS19630 or SA56_RS25580 or SA56_RS17840 or (SA56_RS14715 or WP_000133541.1) or (SA56_RS15805 or SA56_RS17840). MetaNetX MNXR14387.
- L-alanyl-L-threonine + H2O <-> L-alanine + L-threonine in the cytosol. Hydrolysis of L-alanyl-L-threonine (EC 3.4.11.23), encoded by (WP_001018214.1 or SA56_RS26305) or SA56_RS26605 or SA56_RS19630 or SA56_RS25580 or SA56_RS17840 or (WP_000133541.1 or SA56_RS14715) or (SA56_RS15805 or SA56_RS17840). MetaNetX MNXR80879.
- H2O + L-methionyl-L-alanine <-> L-alanine + L-methionine in the cytosol. Hydrolysis of L-methionyl-L-alanine (EC 3.4.11.23), encoded by (WP_001018214.1 or SA56_RS26305) or SA56_RS26605 or SA56_RS19630 or SA56_RS25580 or SA56_RS17840 or (WP_000133541.1 or SA56_RS14715) or (SA56_RS17840 or SA56_RS15805). MetaNetX MNXR80876.
- Glycyl-L-methionine + H2O <-> Glycine + L-methionine in the cytosol. Hydrolysis of Glycyl-L-methionine (EC 3.4.11.23), encoded by (SA56_RS26305 or WP_001018214.1) or SA56_RS26605 or SA56_RS19630 or SA56_RS25580 or SA56_RS17840 or (WP_000133541.1 or SA56_RS14715) or (SA56_RS15805 or SA56_RS17840). MetaNetX MNXR63965.
- Glycyl-L-asparagine + H2O <-> L-asparagine + Glycine in the cytosol. Hydrolysis of Glycyl-L-asparagine (EC 3.4.11.23), encoded by (SA56_RS26305 or WP_001018214.1) or SA56_RS26605 or SA56_RS19630 or SA56_RS25580 or SA56_RS17840 or (WP_000133541.1 or SA56_RS14715) or (SA56_RS17840 or SA56_RS15805). MetaNetX MNXR63971.
- Glycyl-L-aspartate + H2O <-> L-aspartate + Glycine in the cytosol. Hydrolysis of Glycyl-L-aspartate (EC 3.4.11.23), encoded by (WP_001018214.1 or SA56_RS26305) or SA56_RS26605 or SA56_RS19630 or SA56_RS25580 or SA56_RS17840 or (WP_000133541.1 or SA56_RS14715) or (SA56_RS15805 or SA56_RS17840). MetaNetX MNXR63975.
- Glycyl-L-glutamine + H2O <-> L-glutamine + Glycine in the cytosol. Hydrolysis of Glycyl-L-glutamine (EC 3.4.11.23), encoded by (WP_001018214.1 or SA56_RS26305) or SA56_RS26605 or SA56_RS19630 or SA56_RS25580 or SA56_RS17840 or (WP_000133541.1 or SA56_RS14715) or (SA56_RS15805 or SA56_RS17840). MetaNetX MNXR63972.
- Glycyl-L-glutamate + H2O <-> L-glutamate + Glycine in the cytosol. Hydrolysis of Glycyl-L-glutamate (EC 3.4.11.23), encoded by (SA56_RS26305 or WP_001018214.1) or SA56_RS26605 or SA56_RS19630 or SA56_RS25580 or SA56_RS17840 or (SA56_RS14715 or WP_000133541.1) or (SA56_RS15805 or SA56_RS17840). MetaNetX MNXR63973.
- Glycylleucine + H2O <-> Glycine + L-leucine in the cytosol. Hydrolysis of Glycylleucine (EC 3.4.11.2), encoded by (WP_001018214.1 or SA56_RS26305) or SA56_RS26605 or SA56_RS19630 or SA56_RS25580 or SA56_RS17840 or (WP_000133541.1 or SA56_RS14715) or (SA56_RS17840 or SA56_RS15805). MetaNetX MNXR100349.
- Glycylphenylalanine + H2O <-> Glycine + L-phenylalanine in the cytosol. Hydrolysis of Glycylphenylalanine (EC 3.4.11.2), encoded by (SA56_RS26305 or WP_001018214.1) or SA56_RS26605 or SA56_RS19630 or SA56_RS25580 or SA56_RS17840 or (SA56_RS14715 or WP_000133541.1) or (SA56_RS17840 or SA56_RS15805). MetaNetX MNXR100357.
- Glycylproline + H2O <-> Glycine + L-proline in the cytosol. Hydrolysis of Prolylglycine (EC 3.4.13.18), encoded by (SA56_RS26305 or WP_001018214.1) or SA56_RS26605 or SA56_RS19630 or SA56_RS25580 or SA56_RS17840 or (WP_000133541.1 or SA56_RS14715) or (SA56_RS17840 or SA56_RS15805). MetaNetX MNXR100360.
- Glycyl-L-tyrosine + H2O <-> Glycine + L-tyrosine in the cytosol. Hydrolysis of Glycyl-L-tyrosine (EC 3.4.11.23), encoded by (WP_001018214.1 or SA56_RS26305) or SA56_RS26605 or SA56_RS19630 or SA56_RS25580 or SA56_RS17840 or (WP_000133541.1 or SA56_RS14715) or (SA56_RS15805 or SA56_RS17840). MetaNetX MNXR29607.
- Gly-Cys + H2O -> L-cysteine + Glycine in the cytosol. Gly-Cys aminopeptidase, encoded by (WP_001018214.1 or SA56_RS26305) or SA56_RS26605 or SA56_RS19630 or SA56_RS25580 or SA56_RS17840 or (WP_000133541.1 or SA56_RS14715) or (SA56_RS15805 or SA56_RS17840). MetaNetX MNXR29604.

Genes: WP_001018214.1, SA56_RS26305, SA56_RS26605, SA56_RS19630, SA56_RS25580, SA56_RS17840, SA56_RS14715, WP_000133541.1, SA56_RS15805